One subsystem of Lactobacillus brevis strain TMW 1.2108 (Tjmoutinho/Lactobacillus), a genome-scale metabolic model of Levilactobacillus brevis: 3 reactions and 8 genes.
The model file names no subsystems; reactions are grouped by the subsystem or pathway that their identifiers have in BiGG, VMH, KEGG or MetaCyc, so a group may be only a fragment of its pathway.

- NAD + (S)-3-Hydroxybutyryl-CoA <-> NADH + H+ + Acetoacetyl-CoA in the cytosol. (S)-3-Hydroxybutanoyl-CoA:NAD+ oxidoreductase (EC 1.1.1.211, 1.1.1.35), encoded by 1580__SBML_DOTwSBML_DOT__peg_._696 or 1580__SBML_DOTwSBML_DOT__peg_._696.
- 2 Acetyl-CoA <-> CoA + Acetoacetyl-CoA in the cytosol. Acetyl-CoA:acetyl-CoA C-acetyltransferase (EC 2.3.1.9), encoded by 1580__SBML_DOTwSBML_DOT__peg_._2483 or 1580__SBML_DOTwSBML_DOT__peg_._2483.
- NAD + 1-Alcohol <-> NADH + H+ + RCHO in the cytosol. primary_alcohol:NAD+ oxidoreductase (EC 1.1.1.1, 1.1.1.71), encoded by 1580__SBML_DOTwSBML_DOT__peg_._1118 or 1580__SBML_DOTwSBML_DOT__peg_._1275 or 1580__SBML_DOTwSBML_DOT__peg_._1276 or 1580__SBML_DOTwSBML_DOT__peg_._169 or 1580__SBML_DOTwSBML_DOT__peg_._2543 or 1580__SBML_DOTwSBML_DOT__peg_._320.

Subsystem: Fatty Acid Degradation